succinate to cytochrome bo oxidase electron transfer in an organism or community that the file does not name
Subsystem of 370_genome (pavan-kumar-s/community_modelling), a genome-scale metabolic model of an organism or community that the file does not name. It holds 6 reactions and 2 genes.

1. fumarate reductase (rxn08527_c0), EC 1.3.5.1
   Fumarate + Menaquinol 8 -> Succinate + Menaquinone 8  (cytosol)
   Genes: NODE_1_434096_432366 or NODE_1_1136921_1135296

2. fumarate reductase complex (i.e. FRD, involved in anaerobic respiration, repressed in aerobic respiration) (rxn09272_c0), EC 1.3.5.1
   Succinate + Ubiquinone-8 -> Fumarate + Ubiquinol-8  (cytosol)
   Genes: NODE_1_434096_432366 or NODE_1_1136921_1135296

3. fumarate reductase (rxn08528_c0), EC 1.3.5.1
   Fumarate + 2-Demethylmenaquinol 8 -> Succinate + 2-Demethylmenaquinone 8  (cytosol)
   Genes: NODE_1_434096_432366 or NODE_1_1136921_1135296

4. Succinic dehydrogenase (rxn09417_c0), EC 1.3.5.1
   Succinate + Ubiquinone-6 -> Fumarate + Ubiquinol-6  (cytosol)
   Genes: NODE_1_434096_432366 or NODE_1_1136921_1135296

5. succinate dehydrogenase (menaquinol 7:0 proton) (rxn13706_c0), EC 1.3.5.1
   Fumarate [cytosol] + mql7 [extracellular space] <-> Succinate [cytosol] + Menaquinone 7 [extracellular space]
   Genes: NODE_1_434096_432366 or NODE_1_1136921_1135296

6. succinate dehydrogenase (methylmenaquinol 7: 0proton) (rxn13707_c0), EC 1.3.5.1
   Fumarate [cytosol] + methymenaquinol 7 [extracellular space] -> Succinate [cytosol] + methylmenaquinone 7 [extracellular space]
   Genes: NODE_1_434096_432366 or NODE_1_1136921_1135296

Genes: NODE_1_434096_432366, NODE_1_1136921_1135296